MetaCyc:ornithine-citrulline shuttle in an organism or community that the file does not name
Subsystem of Model Exported from COBRA Toolbox (emilpaulitz/PCM), a genome-scale metabolic model of an organism or community that the file does not name. It holds 3 reactions and 10 genes.

reaction | equation | compartment | EC | gene rule | PMID
R01398: Carbamoyl-phosphate:L-ornithine carbamoyltransferase | L-Ornithine + Carbamoyl phosphate ⇌ Orthophosphate + L-Citrulline | chloroplast | 2.1.3.3 | KIW84_050526 or KIW84_060178 | -
CBPS_h: CBP synthase | H2O, water + 2 Adenosine 5-triphosphate + Glutamine + Bicarbonate → 2 Adenosine 5-diphosphate + Orthophosphate + Glutamate + 2 H+, proton + Carbamoyl phosphate | chloroplast | 6.3.5.5 | lcl_JAMSHJ010000005.1_prot_KAI5413135.1_10928 and At3g27740 | -
GlnS_h: Gln synthetase | Adenosine 5-triphosphate + Ammonia + Glutamate → Adenosine 5-diphosphate + Orthophosphate + Glutamine + H+, proton | chloroplast | 6.3.1.2 | KIW84_014983 or lcl_JAMSHJ010000001.1_prot_KAI5441427.1_1103 or lcl_JAMSHJ010000001.1_prot_KAI5447344.1_7020 or lcl_JAMSHJ010000002.1_prot_KAI5434697.1_2192 or lcl_JAMSHJ010000005.1_prot_KAI5407314.1_5107 or lcl_JAMSHJ010000007.1_prot_KAI5385456.1_3052 | -